# Cardiolipin Biosynthesis CL(12:0/i-12:0/i-15:0/16:0) (SMP0193002)

Organism: Homo sapiens
Category: Metabolite Pathway / Metabolic

## Description
Cardiolipin (CL) is an important component of the inner mitochondrial membrane where it constitutes about 20% of the total lipid composition. It is essential for the optimal function of numerous enzymes that are involved in mitochondrial energy metabolism (Wikipedia). Cardiolipin biosynthesis occurs mainly in the mitochondria, but there also exists an alternative synthesis route for CDP-diacylglycerol that takes place in the endoplasmic reticulum. This second route may supplement this pathway. All membrane-localized enzymes are coloured dark green in the image. First, dihydroxyacetone phosphate (or glycerone phosphate) from glycolysis is used by the cytosolic enzyme glycerol-3-phosphate dehydrogenase [NAD(+)] to synthesize sn-glycerol 3-phosphate. Second, the mitochondrial outer membrane enzyme glycerol-3-phosphate acyltransferase esterifies an acyl-group to the sn-1 position of sn-glycerol 3-phosphate to form 1-acyl-sn-glycerol 3-phosphate (lysophosphatidic acid or LPA). Third, the enzyme 1-acyl-sn-glycerol-3-phosphate acyltransferase converts LPA into phosphatidic acid (PA or 1,2-diacyl-sn-glycerol 3-phosphate) by esterifying an acyl-group to the sn-2 position of the glycerol backbone. PA is then transferred to the inner mitochondrial membrane to continue cardiolipin synthesis. Fourth, magnesium-dependent phosphatidate cytidylyltransferase catalyzes the conversion of PA into CDP-diacylglycerol. Fifth, CDP-diacylglycerol--glycerol-3-phosphate 3-phosphatidyltransferase synthesizes phosphatidylglycerophosphate (PGP). Sixth, phosphatidylglycerophosphatase and protein-tyrosine phosphatase dephosphorylates PGP to form phosphatidylglycerol (PG). Last, cardiolipin synthase catalyzes the synthesis of cardiolipin by transferring a phosphatidyl group from a second CDP-diacylglycerol to PG. It requires a divalent metal cation cofactor.

## Proteins
Glycerol-3-phosphate dehydrogenase [NAD(+)], cytoplasmic (GPD1, P21695); 1-Acyl-sn-glycerol-3-phosphate acyltransferase epsilon (AGPAT5, Q9NUQ2); Phosphatidate cytidylyltransferase 2 (CDS2, O95674); CDP-diacylglycerol--glycerol-3-phosphate 3-phosphatidyltransferase, mitochondrial (PGS1, Q32NB8); Phosphatidylglycerophosphatase and protein-tyrosine phosphatase 1 (PTPMT1, Q8WUK0); Cardiolipin synthase (CRLS1, Q9UJA2); Glycerol-3-phosphate acyltransferase

## Genes in the diagram
GPAM

## Metabolites
Coenzyme A; Cytidine monophosphate; Cytidine triphosphate; Dihydroxyacetone phosphate; Glycerol 3-phosphate; Hydrogen Ion; Isododecanoyl-CoA; Lauroyl-CoA; LysoPA(12:0/0:0); NAD; NADH; PG(16:0/16:0); Phosphate; Pyrophosphate; Water

## Reactions among these elements
1. Dihydroxyacetone phosphate + NADH => Glycerol 3-phosphate + NAD; enzyme: Glycerol-3-phosphate dehydrogenase [NAD(+)], cytoplasmic (GPD1)
2. Lauroyl-CoA + Glycerol 3-phosphate => Coenzyme A + LysoPA(12:0/0:0); enzyme: Glycerol-3-phosphate acyltransferase (GPAM), glycerol-3-phosphate acyltransferase

## References
PMID 16678169, PMID 21173190, PMID 22409430, PMID 18238778, PMID 16460752, PMID 24549054, PMID 7772607, PMID 14702039, PMID 17974005